Lyngbya_aestuarii_BL_J01_net_KBase_model (jackmeersman/ComputationalBiologyResearch): Carbon fixation in photosynthetic organisms
Organism: Lyngbya aestuarii
6 reactions and 11 genes.
The model file names no subsystems; reactions are grouped by the subsystem or pathway that their identifiers have in BiGG, VMH, KEGG or MetaCyc, so a group may be only a fragment of its pathway.

1. ATP:D-ribulose-5-phosphate 1-phosphotransferase, EC 2.7.1.19
   ATP + D-Ribulose5-phosphate ⇌ ADP + H+ + D-Ribulose 1,5-bisphosphate  (cytosol_0)
   Genes: kb|g.210635.CDS.1168

2. 3 phospho D glycerate carboxy lyase dimerizing D ribulose 1 5 bisphosphate forming, EC 4.1.1.39
   H2O + CO2 + D-Ribulose 1,5-bisphosphate ⇌ 2 H+ + 2 3-Phosphoglycerate  (cytosol_0)
   Genes: ((kb|g.210635.CDS.1528)) or ((kb|g.210635.CDS.1189 or kb|g.210635.CDS.5260))

3. Sedoheptulose 1,7-bisphosphate D-glyceraldehyde-3-phosphate-lyase, EC 4.1.2.-, 4.1.2.13
   Sedoheptulose 1,7-bisphosphate ⇌ Glycerone-phosphate + D-Erythrose4-phosphate  (cytosol_0)
   Genes: ((kb|g.210635.CDS.2217)) or ((kb|g.210635.CDS.1127))

4. D Fructose 6 phosphate D glyceraldehyde 3 phosphate glycolaldehyde transferase, EC 2.2.1.1
   D-fructose-6-phosphate + Glyceraldehyde3-phosphate ⇌ D-Xylulose5-phosphate + D-Erythrose4-phosphate  (cytosol_0)
   Genes: kb|g.210635.CDS.3856 or kb|g.210635.CDS.5068 or kb|g.210635.CDS.900

5. Sedoheptulose 1,7-bisphosphate 1-phosphohydrolase, EC 3.1.3.11, 3.1.3.37
   H2O + Sedoheptulose 1,7-bisphosphate → Phosphate + Sedoheptulose7-phosphate  (cytosol_0)
   Genes: kb|g.210635.CDS.1564

6. D fructose 6 phosphate D erythrose 4 phosphate lyase adding phosphate acetyl phosphate forming, EC 4.1.2.22
   Phosphate + D-fructose-6-phosphate → H2O + Acetylphosphate + D-Erythrose4-phosphate  (cytosol_0)
   Genes: kb|g.210635.CDS.4389